Cardiolipin Biosynthesis CL(8:0/12:0/i-13:0/i-24:0) (SMP0305260)

Organism: Mus musculus
Category: Metabolite Pathway / Metabolic

Summary
Cardiolipin (CL) is an important component of the inner mitochondrial membrane where it constitutes about 20% of the total lipid composition. It is essential for the optimal function of numerous enzymes that are involved in mitochondrial energy metabolism (Wikipedia). Cardiolipin biosynthesis occurs mainly in the mitochondria, but there also exists an alternative synthesis route for CDP-diacylglycerol that takes place in the endoplasmic reticulum. This second route may supplement this pathway. All membrane-localized enzymes are coloured dark green in the image. First, dihydroxyacetone phosphate (or glycerone phosphate) from glycolysis is used by the cytosolic enzyme glycerol-3-phosphate dehydrogenase [NAD(+)] to synthesize sn-glycerol 3-phosphate. Second, the mitochondrial outer membrane enzyme glycerol-3-phosphate acyltransferase esterifies an acyl-group to the sn-1 position of sn-glycerol 3-phosphate to form 1-acyl-sn-glycerol 3-phosphate (lysophosphatidic acid or LPA). Third, the enzyme 1-acyl-sn-glycerol-3-phosphate acyltransferase converts LPA into phosphatidic acid (PA or 1,2-diacyl-sn-glycerol 3-phosphate) by esterifying an acyl-group to the sn-2 position of the glycerol backbone. PA is then transferred to the inner mitochondrial membrane to continue cardiolipin synthesis. Fourth, magnesium-dependent phosphatidate cytidylyltransferase catalyzes the conversion of PA into CDP-diacylglycerol. Fifth, CDP-diacylglycerol--glycerol-3-phosphate 3-phosphatidyltransferase synthesizes phosphatidylglycerophosphate (PGP). Sixth, phosphatidylglycerophosphatase and protein-tyrosine phosphatase dephosphorylates PGP to form phosphatidylglycerol (PG). Last, cardiolipin synthase catalyzes the synthesis of cardiolipin by transferring a phosphatidyl group from a second CDP-diacylglycerol to PG. It requires a divalent metal cation cofactor.

References
PMID 3027100, PMID 3755721, PMID 3015943, PMID 1721057, PMID 16682971, PMID 16141072